curated_model_2017_09_19_13:24:49 (gulermalaria/iPfal17_curation): Nucleotide Salvage Pathway
Organism: an organism or community that the file does not name
52 reactions and 28 genes.
The model file names no subsystems; reactions are grouped by the subsystem or pathway that their identifiers have in BiGG, VMH, KEGG or MetaCyc, so a group may be only a fragment of its pathway.

- ATP + H + Nicotinate D ribonucleotide <-> Deamino_NAD + Diphosphate in the cytoplasm. nicotinate-nucleotide adenylyltransferase (EC 2.7.7.1, 2.7.7.18), encoded by PF13_0159.
- AMP + ATP <-> 2 ADP in the cytoplasm. adenylate kinase (EC 2.7.4.3), encoded by PF10_0086 or PFD0755c.
- GTP -> 3 5 Cyclic GMP + Diphosphate in the cytoplasm. guanylate cyclase (EC 4.6.1.1, 4.6.1.2), encoded by MAL13P1_301 or PF11_0395.
- 3 5 Cyclic GMP + H2O -> GMP + H in the cytoplasm. 3',5'-cyclic-nucleotide phosphodiesterase (EC 3.1.4.17, 3.1.4.35), encoded by MAL13P1_118 or MAL13P1_119 or PF14_0672 or PFL0475w.
- ATP + GMP <-> ADP + GDP in the cytoplasm. guanylate kinase (EC 2.7.4.8), encoded by PFI1420w.
- GMP + H2O -> Guanosine + Phosphate in the cytoplasm. 5'-nucleotidase (GMP) (EC 3.1.3.5), no gene assigned.
- Guanosine + Phosphate <-> Guanine + alpha D Ribose 1 phosphate in the cytoplasm. purine-nucleoside phosphorylase (EC 2.4.2.1, 2.4.2.15), encoded by PFE0660c.
- Guanine + 5 Phospho alpha D ribose 1 diphosphate -> GMP + Diphosphate in the cytoplasm. hypoxanthine phosphoribosyltransferase (EC 2.4.2.22, 2.4.2.7, 2.4.2.8), encoded by PF10_0121.
- Deoxyguanosine + Phosphate <-> 2 Deoxy D ribose 1 phosphate + Guanine in the cytoplasm. purine-nucleoside phosphorylase (EC 2.4.2.1, 2.4.2.4), encoded by PFE0660c.
- Deoxyadenosine + Phosphate <-> 2 Deoxy D ribose 1 phosphate + Adenine in the cytoplasm. purine-nucleoside phosphorylase (EC 2.4.2.1), encoded by PFE0660c.
- Deoxyinosine + Phosphate <-> 2 Deoxy D ribose 1 phosphate + Hypoxanthine in the cytoplasm. purine-nucleoside phosphorylase (EC 2.4.2.1, 2.4.2.4), encoded by PFE0660c.
- Deoxyuridine + Phosphate <-> 2 Deoxy D ribose 1 phosphate + Uracil in the cytoplasm. Deoxyuridine phosphorylase (EC 2.4.2.1, 2.4.2.2, 2.4.2.3), encoded by PFE0660c.
- Hypoxanthine + 5 Phospho alpha D ribose 1 diphosphate -> IMP + Diphosphate in the cytoplasm. hypoxanthine phosphoribosyltransferase (EC 2.4.2.8), encoded by PF10_0121.
- H2O + IMP -> Inosine + Phosphate in the cytoplasm. 5'-nucleotidase (EC 3.1.3.5, 3.1.3.99), encoded by PFL0305c.
- Inosine + Phosphate <-> Hypoxanthine + alpha D Ribose 1 phosphate in the cytoplasm. purine-nucleoside phosphorylase (EC 2.4.2.1, 2.4.2.15), encoded by PFE0660c.
- Adenosine + Phosphate <-> Adenine + alpha D Ribose 1 phosphate in the cytoplasm. purine-nucleoside phosphorylase (EC 2.4.2.1), encoded by PFE0660c.
- Phosphate + Xanthosine <-> alpha D Ribose 1 phosphate + Xanthine in the cytoplasm. purine-nucleoside phosphorylase (EC 2.4.2.-, 2.4.2.1), encoded by PFE0660c.
- GDP + H2O -> GMP + H + Phosphate in the cytoplasm. nucleoside-diphosphatase (EC 3.6.1.42, 3.6.1.5, 3.6.1.6), encoded by MAL13P1_248 or PF14_0297.
- dIMP + H2O -> Deoxyinosine + Phosphate in the cytoplasm. 5'-nucleotidase, encoded by PFL0305c.
- ATP + H2O + H -> ITP + Ammonium in the cytoplasm. ATP amine hydrolysis (spontaneous) (EC 3.5.4.17, 3.5.4.18), no gene assigned.
- ATP -> cAMP + Diphosphate in the cytoplasm. Adenylate cyclase (EC 4.6.1.1), encoded by PF14_0788 or MAL8P1.150.
- cAMP + H2O -> AMP + H in the cytoplasm. 3',5'-cyclic-nucleotide phosphodiesterase (EC 3.1.4.17, 3.1.4.53), encoded by MAL13P1_118 or MAL13P1_119 or PF14_0672 or PFL0475w.
- ATP + UMP -> ADP + UDP in the cytoplasm. UMP kinase (EC 2.7.4.14, 2.7.4.22, 2.7.4.4), encoded by PFA0555c.
- ATP + UDP -> ADP + UTP in the cytoplasm. Nucleoside-diphosphate kinase (ATP:UDP) (EC 2.7.4.6), encoded by PF13_0349 or PFF0275c.
- ATP + GDP -> ADP + GTP in the cytoplasm. Nucleoside-diphosphate kinase (ATP:GDP) (EC 2.7.4.6), encoded by PF13_0349 or PFF0275c.
- ATP + CMP -> ADP + CDP in the cytoplasm. Cytidylate kinase (CMP) (EC 2.7.4.14, 2.7.4.25), encoded by PFA0555c.
- ATP + CDP -> ADP + CTP in the cytoplasm. Nucleoside-diphosphate kinase (ATP:CDP) (EC 2.7.4.6), encoded by PF13_0349 or PFF0275c.
- CDP + Reduced_thioredoxin -> dCDP + H2O + Oxidized_thioredoxin in the cytoplasm. Ribonucleoside-diphosphate reductase (CDP) (EC 1.17.4.1), encoded by PF10_0154 and PF14_0053 and PF14_0352.
- ATP + dCDP -> ADP + dCTP in the cytoplasm. Nucleoside-diphosphate kinase (ATP:dCDP) (EC 2.7.4.6), encoded by PF13_0349 or PFF0275c.
- dCTP + H2O + H -> dUTP + Ammonium in the cytoplasm. dCTP deaminase (EC 3.5.4.13), encoded by PF13_0259.
- ATP + dUDP <-> ADP + dUTP in the cytoplasm. nucleoside-diphosphate kinase (EC 2.7.4.6), encoded by PF13_0349 or PFF0275c.
- dUTP + H2O -> dUMP + H + Diphosphate in the cytoplasm. dUTP diphosphatase (EC 3.6.1.-, 3.6.1.23, 3.6.1.9), encoded by PF11_0282.
- dUMP + 5 10 Methylenetetrahydrofolate -> 7 8 Dihydrofolate + dTMP in the cytoplasm. thymidylate synthase (EC 2.1.1.45), encoded by PFD0830w.
- ATP + dTMP -> ADP + dTDP in the cytoplasm. DTMP kinase (EC 2.7.4.12, 2.7.4.13, 2.7.4.9), encoded by PFL2465c.
- ATP + dTDP -> ADP + dTTP in the cytoplasm. Nucleoside-diphosphate kinase (ATP:dTDP) (EC 2.7.4.6), encoded by PF13_0349 or PFF0275c.
- dUMP + H2O -> Deoxyuridine + Phosphate in the cytoplasm. 5'-nucleotidase (dUMP) (EC 3.1.3.5, 3.1.3.89), no gene assigned.
- ATP + dCMP -> ADP + dCDP in the cytoplasm. Cytidylate kinase (dCMP) (EC 2.7.4.13, 2.7.4.14, 2.7.4.25), encoded by PFA0555c.
- H2O + Xanthosine 5 phosphate -> Phosphate + Xanthosine in the cytoplasm. 5'-nucleotidase (XMP) (EC 3.1.3.5), no gene assigned.
- H2O + UMP -> Phosphate + Uridine in the cytoplasm. 5'-nucleotidase (UMP) (EC 3.1.3.5), no gene assigned.
- dAMP + H2O -> Deoxyadenosine + Phosphate in the cytoplasm. 5'-nucleotidase (dAMP) (EC 3.1.3.5, 3.1.3.89), no gene assigned.
- Deoxyadenosine + H2O + H -> Deoxyinosine + Ammonium in the cytoplasm. adenosine deaminase (EC 3.5.4.4), encoded by PF10_0289.
- AMP + H2O -> Adenosine + Phosphate in the cytoplasm. 5'-nucleotidase (AMP) (EC 3.1.3.5), no gene assigned.
- Adenosine + H2O + H -> Inosine + Ammonium in the cytoplasm. adenosine deaminase (EC 3.5.4.4), encoded by PF10_0289.
- ADP + Reduced_thioredoxin -> dADP + H2O + Oxidized_thioredoxin in the cytoplasm. Ribonucleoside-diphosphate reductase (ADP) (EC 1.17.4.1), encoded by PF10_0154 and PF14_0053 and PF14_0352.
- ATP + dADP -> ADP + dATP in the cytoplasm. Nucleoside-diphosphate kinase (ATP:dADP) (EC 2.7.4.6), encoded by PF13_0349 or PFF0275c.
- dATP + H2O + H -> dITP + Ammonium in the cytoplasm. DATP amine hydrolysis (spontaneous), no gene assigned.
- GDP + Reduced_thioredoxin -> dGDP + H2O + Oxidized_thioredoxin in the cytoplasm. Ribonucleoside-diphosphate reductase (GDP) (EC 1.17.4.1), encoded by PF10_0154 and PF14_0053 and PF14_0352.
- ATP + dGMP <-> ADP + dGDP in the cytoplasm. guanylate kinase (EC 2.7.4.12, 2.7.4.13, 2.7.4.8), encoded by PFI1420w.
- dGDP + H2O -> dGMP + H + Phosphate in the cytoplasm. nucleoside-diphosphatase (EC 3.1.3.5, 3.6.1.6), encoded by MAL13P1_248 or PF14_0297.
- dGMP + H2O -> Deoxyguanosine + Phosphate in the cytoplasm. 5'-nucleotidase (dGMP) (EC 3.1.3.5, 3.1.3.89), no gene assigned.
- ATP + dGDP -> ADP + dGTP in the cytoplasm. Nucleoside-diphosphate kinase (ATP:dGDP) (EC 2.7.4.6), encoded by PF13_0349 or PFF0275c.
- Reduced_thioredoxin + UDP -> dUDP + H2O + Oxidized_thioredoxin in the cytoplasm. Ribonucleoside-diphosphate reductase (UDP) (EC 1.17.4.1), encoded by PF10_0154 and PF14_0053 and PF14_0352.